Xylene degradation - Bacillus thuringiensis Al Hakam
KEGG pathway btl00622
Organism: Bacillus thuringiensis Al Hakam (Prokaryotes > Bacteria > Bacilli > Bacillus)
Genes are placed on KEGG's reference pathway by orthology. The organism may not use every step.
Class: Metabolism > Xenobiotics biodegradation and metabolism

Reactions
* 2-Hydroxy-2,4-pentadienoate => 4-Hydroxy-2-oxopentanoate. 2-Hydroxy-2,4-pentadienoate + H2O <=> 4-Hydroxy-2-oxopentanoate (R02601, EC 4.2.1.80). Catalysed by 2-keto-4-pentenoate hydratase: pheD (BALH_1842).
* 4-Hydroxy-2-oxopentanoate => Pyruvate + Acetaldehyde. Acetaldehyde + Pyruvate <=> 4-Hydroxy-2-oxopentanoate (R00750, EC 4.1.3.39). Catalysed by 4-hydroxy 2-oxovalerate aldolase: BALH_1844.
* Acetaldehyde <=> Acetyl-CoA. Acetaldehyde + CoA + NAD+ <=> Acetyl-CoA + NADH + H+ (R00228, EC 1.2.1.10). Catalysed by acetaldehyde dehydrogenase: BALH_1843.
* 4-Methylcatechol => 2-Hydroxy-5-methyl-cis,cis-muconic semialdehyde. 4-Methylcatechol + Oxygen <=> 2-Hydroxy-5-methyl-cis,cis-muconic semialdehyde (R05295, EC 1.13.11.2). Catalysed by catechol 2,3-dioxygenase: BALH_3175, BALH_3945.
* 2-Hydroxy-5-methyl-cis,cis-muconic semialdehyde => 2-Hydroxy-5-methyl-cis,cis-muconate. 2-Hydroxy-5-methyl-cis,cis-muconic semialdehyde + NAD+ + H2O <=> 2-Hydroxy-5-methyl-cis,cis-muconate + NADH + H+ (R05353, EC 1.2.1.85). Catalysed by aminomuconate-semialdehyde/2-hydroxymuconate-6-semialdehyde dehydrogenase: BALH_1841.
* 2-Hydroxy-5-methyl-cis,cis-muconate <=> 2-Oxo-5-methyl-cis-muconate (R05389, EC 5.3.2.6). Catalysed by 4-oxalocrotonate tautomerase: BALH_1846, BALH_4874.
* 2-Oxo-5-methyl-cis-muconate => 2-Hydroxy-cis-hex-2,4-dienoate. 2-Oxo-5-methyl-cis-muconate <=> 2-Hydroxy-cis-hex-2,4-dienoate + CO2 (R05374, EC 4.1.1.77). Catalysed by 2-oxo-3-hexenedioate decarboxylase: BALH_1845.
* 2,3-Dihydroxytoluene => 2-Hydroxy-6-keto-2,4-heptadienoate. 2,3-Dihydroxytoluene + Oxygen <=> 2-Hydroxy-6-keto-2,4-heptadienoate (R04089, EC 1.13.11.2). Catalysed by catechol 2,3-dioxygenase: BALH_3175, BALH_3945.

Modules complete in this genome
* Catechol meta-cleavage, catechol => acetyl-CoA / 4-methylcatechol => propanoyl-CoA (M00569)
